One subsystem of AGORA 1.03 Lactobacillus reuteri SD2112, ATCC 55730, a genome-scale metabolic model of Lactobacillus reuteri SD2112, ATCC 55730: 12 reactions and 11 genes.

1. 5aizc decarboxylase
   5-amino-1-(5-phospho-D-ribosyl)imidazole-4-carboxylate + H+ -> 5-amino-1-(5-phospho-D-ribosyl)imidazole + CO2  (cytosol)
   Genes: (491077.3.peg.402 and 491077.3.peg.403) or 491077.3.peg.618

2. adenosine hydrolase, EC 3.2.2.1, 3.2.2.7, 3.2.2.8
   Adenosine + H2O -> Adenine + D-ribose  (cytosol)
   Genes: 491077.3.peg.154 or 491077.3.peg.1841 or 491077.3.peg.364

3. Purine-Nucleoside Phosphorylase (Deoxyadenosine), EC 2.4.2.1
   2-deoxyadenosine + phosphate <-> 2-Deoxy-D-ribose 1-phosphate + Adenine  (cytosol)
   Genes: 491077.3.peg.376

4. Purine-Nucleoside Phosphorylase (Deoxyguanosine), EC 2.4.2.1, 2.4.2.4
   Deoxyguanosine + phosphate <-> 2-Deoxy-D-ribose 1-phosphate + Guanine  (cytosol)
   Genes: 491077.3.peg.376

5. Purine-Nucleoside Phosphorylase (Deoxyinosine), EC 2.4.2.1, 2.4.2.4
   Deoxyinosine + phosphate <-> 2-Deoxy-D-ribose 1-phosphate + Hypoxanthine  (cytosol)
   Genes: 491077.3.peg.376

6. Purine-Nucleoside Phosphorylase (Inosine), EC 2.4.2.1, 2.4.2.15
   Inosine + phosphate <-> Hypoxanthine + alpha-D-Ribose 1-phosphate  (cytosol)
   Genes: 491077.3.peg.376

7. Purine-Nucleoside Phosphorylase (Guanosine), EC 2.4.2.1, 2.4.2.15
   Guanosine + phosphate <-> Guanine + alpha-D-Ribose 1-phosphate  (cytosol)
   Genes: 491077.3.peg.376

8. R06605 (unclear reaction, KEGG)
   5-Hydroxy-2-oxo-4-ureido-2,5-dihydro-1H-imidazole-5-carboxylate + H+ -> (R)-Allantoin + CO2  (cytosol)

9. 2-oxo-4-hydroxy-4-carboxy-5-ureidoimidazoline decarboxylase
   5-Hydroxy-2-oxo-4-ureido-2,5-dihydro-1H-imidazole-5-carboxylate + H+ -> Allantoin + CO2  (cytosol)

10. RE3352C
   5-Hydroxyisourate + H2O <-> Allantoin + CO2  (cytosol)

11. 5-Nucleotidase (IMP), EC 3.1.3.5, 3.1.3.99
   H2O + IMP -> Inosine + phosphate  (cytosol)
   Genes: 491077.3.peg.1849

12. xanthine phosphoribosyltransferase, EC 2.4.2.22, 2.4.2.8
   5-Phospho-alpha-D-ribose 1-diphosphate + Xanthine -> Diphosphate + Xanthosine 5-phosphate  (cytosol)
   Genes: 491077.3.peg.1118 or 491077.3.peg.448 or 491077.3.peg.619

Subsystem: Purine catabolism